1350_or_mb1_mdr_rdr_dp_mb2_lib_bz_fix (JorgeAEP/JorgeEspejel_MasterThesis): Starch and sucrose metabolism
Organism: an organism or community that the file does not name
5 reactions and 4 genes.
The model file names no subsystems; reactions are grouped by the subsystem or pathway that their identifiers have in BiGG, VMH, KEGG or MetaCyc, so a group may be only a fragment of its pathway.

1. Beta-glucosidase, EC 3.2.1.21, 3.2.1.74
   Cellobiose + H2O <=> 2 D-Glucose  (cytosol)
   Genes: PHODBB_02039 or PHODBB_02833

2. Glycogen synthase  ADPGlc   4 units
   4 ADPglucose => 4 ADP + Glycogen 4 units linear glucan + 4 H+  (cytosol)

3. Glycogen debranching enzyme  bglyg4n   glyg4n
   Branching glycogen 4 units <=> Glycogen 4 units linear glucan  (cytosol)
   Genes: PHODBB_00641

4. Isoamylase
   Branching glycogen 4 units + H2O => Maltotetraose  (cytosol)
   Genes: PHODBB_00641

5. Alpha glucosidase, EC 3.2.1.20
   H2O + Maltose => 2 D-Glucose  (cytosol)
   Genes: PHODBB_01817